De Novo Triacylglycerol Biosynthesis TG(22:0/20:3(5Z,8Z,11Z)/18:2(9Z,12Z)) (PW135811)

Organism: Mus musculus
Category: Metabolic
Propagated by homology from PW020627

Summary:
A triglyceride (TG, triacylglycerol, TAG, or triacylglyceride) is an ester derived from glycerol and three fatty acids. Triglycerides are the main constituents of body fat in humans and other animals, as well as vegetable fat. They are also present in the blood to enable the bidirectional transference of adipose fat and blood glucose from the liver, and are a major component of human skin oils. (Wikipedia) De novo biosynthesis of triglycerides is also known as the phosphatidic acid pathway, and it is mainly associated with the liver and adipose tissue. All membrane-localized enzymes are coloured dark green in the image. First, dihydroxyacetone phosphate (or glycerone phosphate) from glycolysis is used by the cytosolic enzyme glycerol-3-phosphate dehydrogenase [NAD(+)] to synthesize sn-glycerol 3-phosphate. Second, the mitochondrial outer membrane enzyme glycerol-3-phosphate acyltransferase esterifies an acyl-group to the sn-1 position of sn-glycerol 3-phosphate to form 1-acyl-sn-glycerol 3-phosphate (lysophosphatidic acid or LPA). The next three steps are localized to the endoplasmic reticulum membrane. The enzyme 1-acyl-sn-glycerol-3-phosphate acyltransferase converts LPA into phosphatidic acid (1,2-diacyl-sn-glycerol 3-phosphate) by esterifying an acyl-group to the sn-2 position of the glycerol backbone. Next, magnesium-dependent phosphatidate phosphatase catalyzes the conversion of phosphatidic acid into diacylglycerol. Last, the enzyme diacylglycerol O-acyltransferase synthesizes triacylglycerol from diacylglycerol and a fatty acyl-CoA.

Reactions among these elements:
1. Dihydroxyacetone phosphate + NADH => Glycerol 3-phosphate + NAD; enzyme: Glycerol-3-phosphate dehydrogenase [NAD(+)], cytoplasmic (Gpd1)
2. Docosanoyl-CoA + Glycerol 3-phosphate => Coenzyme A + LysoPA(22:0/0:0); enzyme: Glycerol-3-phosphate acyltransferase (Gpam)
3. LysoPA(22:0/0:0) + Meadoyl-CoA => Coenzyme A + PA(22:0/20:3(5Z,8Z,11Z)); enzyme: 1-Acyl-sn-glycerol-3-phosphate acyltransferase
4. PA(22:0/20:3(5Z,8Z,11Z)) + Water => DG(22:0/20:3(5Z,8Z,11Z)/0:0) + Phosphate; enzyme: Phosphatidate phosphatase
5. DG(22:0/20:3(5Z,8Z,11Z)/0:0) + Linoleoyl-CoA => TG(22:0/20:3(5Z,8Z,11Z)/18:2(9Z,12Z)) + Coenzyme A; enzyme: Diacylglycerol O-acyltransferase

Proteins:
Glycerol-3-phosphate dehydrogenase [NAD(+)], cytoplasmic (Gpd1, P13707)

Metabolites:
Coenzyme A; DG(22:0/20:3(5Z,8Z,11Z)/0:0); Dihydroxyacetone phosphate; Docosanoyl-CoA; Glycerol 3-phosphate; Hydrogen Ion; Linoleoyl-CoA; LysoPA(22:0/0:0); Meadoyl-CoA; NAD; NADH; PA(22:0/20:3(5Z,8Z,11Z)); Phosphate; TG(22:0/20:3(5Z,8Z,11Z)/18:2(9Z,12Z)); Water